SRR9222150.asm1 (Gibbons-Lab/2021_microbiome_course_data): Stickland Reaction
Organism: an organism or community that the file does not name
4 reactions and 3 genes.
The model file names no subsystems; reactions are grouped by the subsystem or pathway that their identifiers have in BiGG, VMH, KEGG or MetaCyc, so a group may be only a fragment of its pathway.

1. Branched-chain-amino-acid transaminase (ILETA2)
   (S)-3-Methyl-2-oxopentanoate + L-Glutamate <=> 2-Oxoglutarate + L-Isoleucine  (cytosol)
   Genes: k141_129_14

2. D-alanine transaminase (ALATA_D), EC 2.6.1.21
   2-Oxoglutarate + D-Alanine <=> D-Glutamate + Pyruvate  (cytosol)
   Genes: k141_36_42
   Rhea 15869, 15870; KEGG R01148; MetaNetX MNXR95696

3. OIVD2E
   (S)-3-Methyl-2-oxopentanoate + CoA + 4 H+ + NAD+ => CO2 + 2-methylbutanoyl-CoA + NADH  (cytosol)

4. VOR2bE
   3-Methyl-2-oxobutanoate + CoA + Oxidized ferredoxin => CO2 + Reduced ferredoxin + H+ + Isobutyryl-CoA  (cytosol)
   Genes: k141_160_31

Genes: k141_36_42, k141_129_14, k141_160_31